Galactose metabolism in Escherichia coli EC1862
Subsystem of AGORA2 Escherichia coli EC1862, a genome-scale metabolic model of Escherichia coli EC1862, version 2.01. It holds 15 reactions and 21 genes.

1. 2-dehydro-3-deoxy-6-phosphogalactonate aldolase (DDPGALA), EC 4.1.2.21
   2-Dehydro-3-deoxy-D-galactonate 6-phosphate <-> Glyceraldehyde 3-phosphate + Pyruvate  (cytosol)
   Genes: BE33_RS07175
   MetaNetX MNXR55208

2. Tagatose-bisphosphate aldolase (TGBPA), EC 4.1.2.40
   D-Tagatose 1,6-biphosphate <-> Dihydroxyacetone phosphate + Glyceraldehyde 3-phosphate  (cytosol)
   Genes: BE33_RS06800
   MetaNetX MNXR51075

3. galactose-6-phosphate isomerase (GAL6PI), EC 5.3.1.26
   6-Phospho-D-galactose <-> D-Tagatose 6-phosphate  (cytosol)
   Genes: WP_000151715.1 or BE33_RS24755
   MetaNetX MNXR55526

4. Galactitol-1-phosphate dehydrogenase (GLTPD), EC 1.1.1.251
   Galactitol 1-phosphate + NAD+ <-> H+ + NADH + D-Tagatose 6-phosphate  (cytosol)
   Genes: (BE33_RS12300 or WP_000844219.1) or (BE33_RS12300 or WP_000844219.1)
   MetaNetX MNXR2713

5. galactitol-1-phosphate:NAD+ oxidoreductase (GTLPOR)
   Galactitol 1-phosphate + NAD+ <-> L-Tagatose 6-phosphate + NADH  (cytosol)
   Genes: WP_000844219.1 or BE33_RS12300

6. 3-Ketolactose galactohydrolase (KLGH)
   3-Ketolactose + H2O <-> 3-Keto-beta-D-galactose + beta D-glucose  (cytosol)
   Genes: BE33_RS23270 or WP_000177947.1

7. b-galactosidase (LACZ), EC 3.2.1.23
   H2O + Lactose -> D-Galactose + D-glucose  (cytosol)
   Genes: (BE33_RS23270 or WP_000177947.1) or (BE33_RS23270 or WP_000177947.1)
   MetaNetX MNXR93705

8. D-Galactose:NAD+ 1-oxidoreductase (DGALOR)
   D-Galactose + H+ + NADH <-> galactitol + NAD+  (cytosol)
   Genes: WP_001186359.1

9. D-Galactose:NADP+ 1-Oxidoreductase (GALOR), EC 1.1.1.21
   D-Galactose + H+ + NADPH <-> galactitol + NADP+  (cytosol)
   Genes: WP_001186359.1
   Rhea 37970; KEGG R01095; MetaNetX MNXR100003

10. Galactokinase (GALK), EC 2.7.1.6
   ATP + D-Galactose -> ADP + D-galactopyranose 1-phosphate + H+  (cytosol)
   Genes: WP_000053415.1 or BE33_RS21325
   MetaNetX MNXR32659

11. Galactose-1-Phosphate Uridylyltransferase (GALT), EC 2.7.7.10, 2.7.7.64
   D-galactopyranose 1-phosphate + H+ + UTP <-> Diphosphate + UDP-D-galactose(2-)  (cytosol)
   Genes: WP_000191541.1 or BE33_RS21320
   Rhea 14212; KEGG R00502; MetaNetX MNXR100014

12. UDPglucose 4-Epimerase (UDPG4E), EC 5.1.3.2
   UDPglucose <-> UDP-D-galactose(2-)  (cytosol)
   Genes: BE33_RS12705 or WP_001265448.1 or BE33_RS21315
   KEGG R00291; MetaNetX MNXR105057

13. UDPglucose-Hexose-1-Phosphate Uridylyltransferase (UGLT), EC 2.7.7.12
   D-galactopyranose 1-phosphate + UDPglucose <-> D-Glucose 1-phosphate + UDP-D-galactose(2-)  (cytosol)
   KEGG R00955; MetaNetX MNXR105090

14. UTP-Glucose-1-Phosphate Uridylyltransferase (GALU), EC 2.7.7.9
   D-Glucose 1-phosphate + H+ + UTP <-> Diphosphate + UDPglucose  (cytosol)
   Genes: BE33_RS12710 or BE33_RS17435 or WP_000718995.1 or WP_000183060.1
   MetaNetX MNXR69105

15. 1,4-Lactone hydroxyacylhydrolase (LHAH)
   1,4-Lactone + H2O <-> 4-Hydroxyacid + H+  (cytosol)
   Genes: WP_000635546.1

Genes: BE33_RS07175, WP_001186359.1, WP_000151715.1, BE33_RS24755, WP_000053415.1, BE33_RS21325, WP_000191541.1, BE33_RS21320, BE33_RS12710, BE33_RS17435, WP_000718995.1, WP_000183060.1, BE33_RS12300, WP_000844219.1, BE33_RS23270, WP_000177947.1, WP_000635546.1, BE33_RS06800, BE33_RS12705, WP_001265448.1, BE33_RS21315